Pantothenate and CoA biosynthesis in an organism or community that the file does not name
Subsystem of bin56_SPAdes_re-assembly_contigs.fa_assembly.RAST.mdl (vicru93/Community-scale-metabolic-modelling-in-AD), a genome-scale metabolic model of an organism or community that the file does not name. It holds 3 reactions.
The model file names no subsystems; reactions are grouped by the subsystem or pathway that their identifiers have in BiGG, VMH, KEGG or MetaCyc, so a group may be only a fragment of its pathway.

- 2,3-Dihydroxy-isovalerate → H2O + 3-Methyl-2-oxobutanoate in the cytosol. 2,3-Dihydroxy-3-methylbutanoate hydro-lyase (EC 4.2.1.9), no gene assigned.
- 2 Pyruvate + H+ → ALCTT + CO2 in the cytosol. pyruvate:pyruvate acetaldehydetransferase (decarboxylating) (EC 2.2.1.6), no gene assigned.
- CoA + apo-ACP → Adenosine 3-5-bisphosphate + ACP in the cytosol. CoA:apo-[acyl-carrier-protein] pantetheinephosphotransferase (EC 2.7.8.-, 2.7.8.7), no gene assigned.